A KEGG organism pathway
Organism: Candidatus Portiera aleyrodidarum TV-BCN (Prokaryotes > Bacteria > other Gammaproteobacteria > Portiera)
Projected from a reference pathway through KEGG orthologs, so not all of it need apply to this organism.

## Reactions
* L-Glutamate => L-Glutamyl-tRNA(Glu). tRNA(Glu) + L-Glutamate + ATP <=> L-Glutamyl-tRNA(Glu) + Diphosphate + AMP (R05578, EC 6.1.1.17). Catalysed by glutamyl-tRNA synthetase: gltX (PTV_079).
* Heme => Heme O. Heme + H2O + trans,trans-Farnesyl diphosphate <=> Heme O + Diphosphate (R07411, EC 2.5.1.141). Catalysed by heme o synthase: cyoE (PTV_152).

This pathway is Porphyrin metabolism - Candidatus Portiera aleyrodidarum TV-BCN.
KEGG pathway plb00860
Class: Metabolism > Metabolism of cofactors and vitamins

Porphyrins are a group of chemical compounds with the backbone ring structure consisting of four linked pyrrole units. Metal complexes of porphyrins, as well as those of corrinoids with the one-carbon shorter ring structure, play important biological roles. They include iron-containing heme, magnesium-containing chlorophyll, nickel-containing coenzyme F430 and cobalt-containing cobamide (such as vitamin B12 coenzyme) as shown in this map.
